Vitamin B6 metabolism in Helicobacter pylori (strain J99 / ATCC 700824)
Subsystem of Path2Models BMID000000141479, a genome-scale metabolic model of Helicobacter pylori (strain J99 / ATCC 700824). It holds 8 reactions and 7 genes.
The model assigns no subsystems; reactions are grouped by the KEGG pathway of their KEGG reaction, so a group may be only a fragment of its pathway. Arrows are two-way because the pipeline did not curate directions.

1. pyridoxine 5'-phosphate synthase (MNXR8716_i), EC 2.6.99.2
   H(+) + 2 H2O + pyridoxine 5'-phosphate(2-) + phosphate ⇌ 3-ammonio-2-oxopropyl phosphate(1-) + 1-deoxy-D-xylulose 5-phosphate(2-)  (intracellular)
   Genes: jhp1489 or MetaCyc_GJB9_1529_MONOMER

2. R07406 (MNXR60406_i), EC 1.1.1.262
   2 H(+) + (2S)-2-amino-3-oxo-4-(phosphonatooxy)butanoate ⇌ 3-ammonio-2-oxopropyl phosphate(1-) + CO(2)  (intracellular)

3. Pyridoxine 5-phosphate:oxygen oxidoreductase (MNXR4138_i), EC 1.4.3.5
   dioxygen + pyridoxine 5'-phosphate(2-) ⇌ pyridoxal 5'-phosphate + hydrogen peroxide  (intracellular)

4. O-Phospho-4-hydroxy-L-threonine phospho-lyase (adding water) (MNXR239_i), EC 4.2.3.1
   H2O + 4-(phosphonooxy)-L-threonine ⇌ 4-hydroxy-L-threonine + phosphate  (intracellular)
   Genes: jhp0090

5. NAD-dependent threonine 4-phosphate dehydrogenase (MNXR56517_i), EC 1.1.1.262
   2 H(+) + NADH(2-) + (2S)-2-amino-3-oxo-4-(phosphonatooxy)butanoate ⇌ 4-(phosphonooxy)-L-threonine + NAD(+)  (intracellular)
   Genes: jhp1490 or MetaCyc_GJB9_1530_MONOMER

6. 4-phospho-D-erythronate:NAD+ 2-oxidoreductase (MNXR4160_i), EC 1.1.1.290
   H(+) + NADH(2-) + (R)-3-hydroxy-2-oxo-4-(phosphonatoooxy)butanoate ⇌ 4-O-phosphonato-D-erythronate(3-) + NAD(+)  (intracellular)
   Genes: MetaCyc_GJB9_1009_MONOMER

7. D-erythrose 4-phosphate:NAD+ oxidoreductase (MNXR1822_i), EC 1.2.1.72
   H2O + D-erythrose 4-phosphate(2-) + NAD(+) ⇌ 2 H(+) + NADH(2-) + 4-O-phosphonato-D-erythronate(3-)  (intracellular)
   Genes: MetaCyc_GJB9_1301_MONOMER

8. O-Phospho-4-hydroxy-L-threonine:2-oxoglutarate aminotransferase (MNXR32039_i), EC 2.6.1.52
   2-oxoglutarate + 4-(phosphonooxy)-L-threonine ⇌ (R)-3-hydroxy-2-oxo-4-(phosphonatoooxy)butanoate + L-glutamate  (intracellular)